Path2Models BMID000000142274: Carbon fixation in photosynthetic organisms
Organism: Chlamydia trachomatis G/SotonG1
17 reactions and 19 genes.
The model assigns no subsystems; reactions are grouped by the KEGG pathway of their KEGG reaction, so a group may be only a fragment of its pathway. Arrows are two-way because the pipeline did not curate directions.

- 3-phosphonato-D-glyceroyl phosphate(4-) + ADP ⇌ 3-phospho-D-glycerate + ATP in the intracellular. ATP:3-phospho-D-glycerate 1-phosphotransferase (EC 2.7.2.3), encoded by SOTONG1_00738 or MetaCyc_GJU4_733_MONOMER.
- H(+) + 3-phosphonato-D-glyceroyl phosphate(4-) + NADPH ⇌ NADP(+) + D-glyceraldehyde 3-phosphate + phosphate in the intracellular. D-glyceraldehyde-3-phosphate:NADP+ oxidoreductase (phosphorylating) (EC 1.2.1.13, 1.2.1.59), encoded by SOTONG1_00537 or MetaCyc_GJU4_536_MONOMER.
- H(+) + NADH(2-) + 3-phosphonato-D-glyceroyl phosphate(4-) ⇌ D-glyceraldehyde 3-phosphate + NAD(+) + phosphate in the intracellular. D-glyceraldehyde-3-phosphate:NAD+ oxidoreductase (phosphorylating) (EC 1.2.1.12, 1.2.1.13, 1.2.1.59), encoded by SOTONG1_00537.
- glycerone phosphate ⇌ D-glyceraldehyde 3-phosphate in the intracellular. D-glyceraldehyde-3-phosphate aldose-ketose-isomerase (EC 5.3.1.1), encoded by SOTONG1_00343 or MetaCyc_GJU4_346_MONOMER.
- sedoheptulose 7-phosphate(2-) + D-glyceraldehyde 3-phosphate ⇌ D-xylulose 5-phosphate(2-) + D-ribose 5-phosphate in the intracellular. Sedoheptulose-7-phosphate:D-glyceraldehyde-3-phosphate glycolaldehyde transferase (EC 2.2.1.1), encoded by SOTONG1_00803 or MetaCyc_GJU4_798_MONOMER.
- D-ribulose 5-phosphate(2-) ⇌ D-ribose 5-phosphate in the intracellular. D-ribose-5-phosphate aldose-ketose-isomerase (EC 5.3.1.20, 5.3.1.6), encoded by SOTONG1_00220 or MetaCyc_GJU4_224_MONOMER.
- D-xylulose 5-phosphate(2-) ⇌ D-ribulose 5-phosphate(2-) in the intracellular. D-Ribulose-5-phosphate 3-epimerase (EC 5.1.3.1), encoded by SOTONG1_00122 or MetaCyc_GJU4_125_MONOMER.
- D-xylulose 5-phosphate(2-) + D-erythrose 4-phosphate(2-) ⇌ D-glyceraldehyde 3-phosphate + beta-D-fructofuranose 6-phosphate(2-) in the intracellular. D-Fructose 6-phosphate:D-glyceraldehyde-3-phosphate glycolaldehyde transferase (EC 2.2.1.1), encoded by SOTONG1_00803 or MetaCyc_GJU4_798_MONOMER.
- D-fructofuranose 1,6-bisphosphate(4-) ⇌ D-glyceraldehyde 3-phosphate + glycerone phosphate in the intracellular. D-fructose-1,6-bisphosphate D-glyceraldehyde-3-phosphate-lyase (glycerone-phosphate-forming) (EC 4.1.2.13), encoded by MetaCyc_GJU4_226_MONOMER.
- H2O + D-fructofuranose 1,6-bisphosphate(4-) ⇌ beta-D-fructofuranose 6-phosphate(2-) + phosphate in the intracellular. D-Fructose-1,6-bisphosphate 1-phosphohydrolase (EC 3.1.3.11), encoded by SOTONG1_00210.
- H(+) + NADH(2-) + oxaloacetate ⇌ NAD(+) + (S)-malate in the intracellular. (S)-malate:NAD+ oxidoreductase (EC 1.1.1.299, 1.1.1.37, 1.1.1.38), encoded by SOTONG1_00395.
- H(+) + oxaloacetate + NADPH ⇌ NADP(+) + (S)-malate in the intracellular. (S)-malate:NADP+ oxidoreductase (EC 1.1.1.299, 1.1.1.82), encoded by SOTONG1_00395 or MetaCyc_GJU4_397_MONOMER.
- NAD(+) + (S)-malate ⇌ NADH(2-) + CO(2) + pyruvate in the intracellular. (S)-malate:NAD+ oxidoreductase (decarboxylating) (EC 1.1.1.38, 1.1.1.39, 1.1.1.40, 4.1.1.3), encoded by MetaCyc_GJU4_397_MONOMER.
- CO(2) + ADP + phosphoenolpyruvate ⇌ ATP + oxaloacetate in the intracellular. ATP:oxaloacetate carboxy-lyase (transphosphorylating;phosphoenolpyruvate-forming) (EC 4.1.1.49), encoded by SOTONG1_00756 or MetaCyc_GJU4_751_MONOMER.
- H(+) + oxaloacetate + phosphate ⇌ CO(2) + H2O + phosphoenolpyruvate in the intracellular. phosphate:oxaloacetate carboxy-lyase (adding phosphate;phosphoenolpyruvate-forming) (EC 4.1.1.31), encoded by SOTONG1_00756.
- CO(2) + pyruvate + NADPH ⇌ NADP(+) + (S)-malate in the intracellular. (S)-Malate:NADP+ oxidoreductase(oxaloacetate-decarboxylating) (EC 1.1.1.38, 1.1.1.39, 1.1.1.40, 4.1.1.3), encoded by MetaCyc_GJU4_397_MONOMER.
- oxaloacetate + L-glutamate ⇌ 2-oxoglutarate + L-aspartate(1-) in the intracellular. L-Aspartate:2-oxoglutarate aminotransferase (EC 2.6.1.1), encoded by MetaCyc_GJU4_672_MONOMER.